Path2Models BMID000000141659: alpha-Linolenic acid metabolism
Organism: Pseudoxanthomonas suwonensis (strain 11-1)
5 reactions and 2 genes.
The model assigns no subsystems; reactions are grouped by the KEGG pathway of their KEGG reaction, so a group may be only a fragment of its pathway. Arrows are two-way because the pipeline did not curate directions.

1. R07899 (MNXR17658_i), EC 2.3.1.16
   CoA + OPC4-3-ketoacyl-CoA ⇌ acetyl-CoA(4-) + jasmonoyl-CoA  (intracellular)
   Genes: Psesu_1391

2. R07895 (MNXR17654_i), EC 2.3.1.16
   CoA + OPC6-3-ketoacyl-CoA ⇌ acetyl-CoA(4-) + OPC4-CoA  (intracellular)
   Genes: Psesu_1391

3. R07891 (MNXR17650_i), EC 2.3.1.16
   CoA + OPC8-3-ketoacyl-CoA ⇌ acetyl-CoA(4-) + OPC6-CoA  (intracellular)
   Genes: Psesu_1391

4. R07859 (MNXR48832_i), EC 3.1.1.4
   alpha-linolenate + 1-acylglycerophosphocholine ⇌ a 1,2-diacyl-sn-glycero-3-phosphocholine + H2O  (intracellular)
   Genes: Psesu_1754

5. R07860 (MNXR60536_i), EC 3.1.1.32
   2-acylglycerophosphocholine + alpha-linolenate ⇌ a 1,2-diacyl-sn-glycero-3-phosphocholine + H2O  (intracellular)
   Genes: Psesu_1754